One subsystem of blankName (saracardoso/Metabolic_Models), a genome-scale metabolic model of Homo sapiens: 4 reactions and 3 genes.

reaction | equation | compartment | EC | gene rule | PMID
MAR01533 | 5alpha-cholesta-7,24-dien-3beta-ol + H+ + NADPH -> lathosterol + NADP+ | cytosol | 1.3.1.72 | DHCR24 | 7946524
MAR01557 | H+ + lathosterol + NADH + O2 -> 2 H2O + NAD+ + provitamin D3 | cytosol | 1.14.21.6 | SC5D | 11731337, 7946524
MAR01565 | H+ + NADPH + provitamin D3 -> cholesterol + NADP+ | cytosol | 1.3.1.21 | DHCR7 | 15670717, 7946524, 9465114
MAR01558 | H+ + lathosterol + NADPH + O2 -> 2 H2O + NADP+ + provitamin D3 | cytosol | 1.14.21.6 | SC5D | 11731337, 7946524

Genes: DHCR24, SC5D, DHCR7

Subsystem: Cholesterol biosynthesis 2